L-isoleucine biosynthesis I (from threonine) in an organism or community that the file does not name
Subsystem of C_symbiosum (DriesClose/Validation-PaRMMoSaHN), a genome-scale metabolic model of an organism or community that the file does not name. It holds 23 reactions and 13 genes.

reaction | equation | compartment | EC | gene rule | PMID
rxn00165_c0: L-serine ammonia-lyase | L-Serine => Pyruvate + NH3 | cytosol | 4.3.1.17, 4.2.1.13 | NOEMGP_02440 and NOEMGP_02445 | -
rxn00003_c0: pyruvate:pyruvate acetaldehydetransferase (decarboxylating) | H+ + 2 Pyruvate => CO2 + ALCTT | cytosol | 2.2.1.6, 4.1.3.18 | NOEMGP_05725 and (NOEMGP_08395 or NOEMGP_08555 or NOEMGP_13020 or NOEMGP_13055 or NOEMGP_20030) | -
rxn02185_c0: 2-Acetolactate pyruvate-lyase (carboxylating) | ALCTT + TPP <=> Pyruvate + 2-Hydroxyethyl-ThPP | cytosol | 2.2.1.6, 4.1.3.18 | NOEMGP_05725 and (NOEMGP_08395 or NOEMGP_08555 or NOEMGP_13020 or NOEMGP_13055 or NOEMGP_20030) | -
rxn00011_c0: pyruvate:thiamin diphosphate acetaldehydetransferase (decarboxylating) | H+ + Pyruvate + TPP => CO2 + 2-Hydroxyethyl-ThPP | cytosol | 2.2.1.6, 4.1.3.18 | NOEMGP_05725 and (NOEMGP_08395 or NOEMGP_08555 or NOEMGP_13020 or NOEMGP_13055 or NOEMGP_20030) | -
rxn03194_c0: (S)-2-Aceto-2-hydroxybutanoate pyruvate-lyase (carboxylating) | 2-Hydroxyethyl-ThPP + 2-Oxobutyrate <=> TPP + 2-Aceto-2-hydroxybutanoate | cytosol | 2.2.1.6, 4.1.3.18 | NOEMGP_05725 and (NOEMGP_08395 or NOEMGP_08555 or NOEMGP_13020 or NOEMGP_13055 or NOEMGP_20030) | -
rxn15491_c0: (S)-2-Acetolactate pyruvate-lyase (carboxylating) | TPP + (2S)-2-hydroxy-2-methyl-3-oxobutanoate <=> Pyruvate + 2-Hydroxyethyl-ThPP | cytosol | 2.2.1.6, 4.1.3.18 | NOEMGP_05725 and (NOEMGP_08395 or NOEMGP_08555 or NOEMGP_13020 or NOEMGP_13055 or NOEMGP_20030) | -
rxn08043_c0: pyruvate:2-oxobutanoate acetaldehydetransferase (decarboxylating) | H+ + Pyruvate + 2-Oxobutyrate => CO2 + 2-Aceto-2-hydroxybutanoate | cytosol | 2.2.1.6, 4.1.3.18 | NOEMGP_05725 and (NOEMGP_08395 or NOEMGP_08555 or NOEMGP_13020 or NOEMGP_13055 or NOEMGP_20030) | -
rxn03436_c0: (S)-2-Aceto-2-hydroxybutanoate:NADP+ oxidoreductase (isomerizing) | 2-Aceto-2-hydroxybutanoate <=> (R)-3-Hydroxy-3-methyl-2-oxopentanoate | cytosol | 1.1.1.86, 1.1.1.89 | NOEMGP_05720 | -
rxn03435_c0: (R)-2,3-Dihydroxy-3-methylpentanoate:NADP+ oxidoreductase (isomerizing) | NADP + 2,3-Dihydroxy-3-methylvalerate <=> H+ + NADPH + (R)-3-Hydroxy-3-methyl-2-oxopentanoate | cytosol | 1.1.1.86, 1.1.1.89 | NOEMGP_05720 | -
rxn08764_c0: ketol-acid reductoisomerase (2-Acetolactate) | H+ + NADPH + 2-Aceto-2-hydroxybutanoate <=> NADP + 2,3-Dihydroxy-3-methylvalerate | cytosol | 1.1.1.86, 1.1.1.89 | NOEMGP_05720 | -
rxn03437_c0: (R)-2,3-Dihydroxy-3-methylpentanoate hydro-lyase | 2,3-Dihydroxy-3-methylvalerate => H2O + 3MOP | cytosol | 4.2.1.9 | NOEMGP_08400 or NOEMGP_12845 | -
rxn01575_c0: L-Isoleucine:2-oxoglutarate aminotransferase | 2-Oxoglutarate + L-Isoleucine <=> L-Glutamate + 3MOP | cytosol | 2.6.1.42 | NOEMGP_12645 | -
rxn00806_c0: L-Leucine:2-oxoglutarate aminotransferase | 2-Oxoglutarate + L-Leucine <=> L-Glutamate + 4MOP | cytosol | 2.6.1.42 | NOEMGP_12645 | -
rxn00903_c0: L-Valine:2-oxoglutarate aminotransferase | 2-Oxoglutarate + L-Valine <=> L-Glutamate + 3-Methyl-2-oxobutanoate | cytosol | 2.6.1.42 | NOEMGP_12645 | -
rxn09889_c0: dihydroxy-acid dehydratase (2,3-dihydroxy-3-methylpentanoate) | 2,3-Dihydroxy-3-methylvalerate => H2O + (R)-2-Oxo-3-methylpentanoate | cytosol | 4.2.1.9 | NOEMGP_08400 or NOEMGP_12845 | -
rxn15021_c0: pyruvate:pyruvate acetaldehydetransferase (decarboxylating) | H+ + 2 Pyruvate => CO2 + (2S)-2-hydroxy-2-methyl-3-oxobutanoate | cytosol | 2.2.1.6, 4.1.3.18 | NOEMGP_05725 and (NOEMGP_08395 or NOEMGP_08555 or NOEMGP_13020 or NOEMGP_13055 or NOEMGP_20030) | -
rxn15466_c0: (R)-2,3-Dihydroxy-3-methylbutanoate:NADP+ oxidoreductase (isomerizing) | NADP + (2R)-2,3-dihydroxy-3-methylbutanoate <=> H+ + NADPH + (2S)-2-hydroxy-2-methyl-3-oxobutanoate | cytosol | 1.1.1.86, 1.1.1.89 | NOEMGP_05720 | -
rxn15511_c0: (S)-2-Acetolactate methylmutase | (2S)-2-hydroxy-2-methyl-3-oxobutanoate <=> 2-Oxo-3-hydroxyisovalerate | cytosol | 1.1.1.86, 1.1.1.89 | NOEMGP_05720 | -
rxn03068_c0: (R)-2,3-Dihydroxy-3-methylbutanoate:NADP+ oxidoreductase (isomerizing) | NADP + 2,3-Dihydroxy-isovalerate <=> H+ + NADPH + 2-Oxo-3-hydroxyisovalerate | cytosol | 1.1.1.86, 1.1.1.89 | NOEMGP_05720 | -
rxn02186_c0: 2,3-Dihydroxy-3-methylbutanoate:NADP+ oxidoreductase (isomerizing) | H+ + ALCTT + NADPH => NADP + 2,3-Dihydroxy-isovalerate | cytosol | 1.1.1.86, 1.1.1.89 | NOEMGP_05720 | -
rxn00898_c0: 2,3-Dihydroxy-3-methylbutanoate hydro-lyase | 2,3-Dihydroxy-isovalerate => H2O + 3-Methyl-2-oxobutanoate | cytosol | 4.2.1.9 | NOEMGP_08400 or NOEMGP_12845 | -
rxn00737_c0: L-threonine ammonia-lyase (2-oxobutanoate-forming) | L-Threonine => NH3 + 2-Oxobutyrate | cytosol | 4.3.1.19, 4.2.1.16 | NOEMGP_01650 | -
rxn15467_c0: (R)-2,3-Dihydroxy-3-methylbutanoate hydro-lyase | (2R)-2,3-dihydroxy-3-methylbutanoate => H2O + 3-Methyl-2-oxobutanoate | cytosol | 4.2.1.9 | NOEMGP_08400 or NOEMGP_12845 | -

Genes: NOEMGP_05725, NOEMGP_08395, NOEMGP_08555, NOEMGP_13020, NOEMGP_13055, NOEMGP_20030, NOEMGP_02440, NOEMGP_02445, NOEMGP_01650, NOEMGP_12645, NOEMGP_08400, NOEMGP_12845, NOEMGP_05720